One subsystem of bin32.fa_assembly.RAST.mdl (vicru93/Community-scale-metabolic-modelling-in-AD), a genome-scale metabolic model of an organism or community that the file does not name: 8 reactions and 10 genes.
The model file names no subsystems; reactions are grouped by the subsystem or pathway that their identifiers have in BiGG, VMH, KEGG or MetaCyc, so a group may be only a fragment of its pathway.

1. phosphoenolpyruvate:N-acetyl-D-mannosamine C-(1-carboxyvinyl)transferase (phosphate-hydrolysing, 2-carboxy-2-oxoethyl-forming), EC 2.5.1.56, 4.1.3.19
   H2O + Phosphoenolpyruvate + N-Acetyl-D-mannosamine -> Phosphate + Neu5Ac  (cytosol)
   Genes: bin32.fa_assembly.RAST.CDS.569
   Rhea 19276; KEGG R01804; MetaNetX MNXR95297

2. UDP-N-acetylmuramate:NADP+ oxidoreductase, EC 1.3.1.98, 1.1.1.158
   NADP + UDP-MurNAc <-> NADPH + H+ + UDP-N-acetylglucosamine enolpyruvate  (cytosol)
   Genes: (bin32.fa_assembly.RAST.CDS.1392 and bin32.fa_assembly.RAST.CDS.1392_mRNA) or bin32.fa_assembly.RAST.CDS.1392
   Rhea 12251, 12250; KEGG R03192; MetaNetX MNXR141983, MNXR141027

3. chitobiose N-acetylglucosaminohydrolase, EC 3.2.1.52
   H2O + Chitobiose -> 2 N-Acetyl-D-glucosamine  (cytosol)
   Genes: bin32.fa_assembly.RAST.CDS.163_mRNA and bin32.fa_assembly.RAST.CDS.163
   Rhea 30674; KEGG R00022; MetaNetX MNXR95628

4. D-Glucosamine 1-phosphate 1,6-phosphomutase, EC 5.4.2.10
   D-Glucosamine1-phosphate <-> D-Glucosamine phosphate  (cytosol)
   Genes: bin32.fa_assembly.RAST.CDS.1801
   Rhea 23427; KEGG R02060; MetaNetX MNXR102526

5. D-glucosamine-6-phosphate aminohydrolase (ketol isomerizing), EC 3.5.99.6
   H2O + D-Glucosamine phosphate -> NH3 + D-fructose-6-phosphate  (cytosol)
   Genes: bin32.fa_assembly.RAST.CDS.24 and bin32.fa_assembly.RAST.CDS.24_mRNA
   KEGG R00765; MetaNetX MNXR138459

6. Acetyl-CoA:D-glucosamine-1-phosphate N-acetyltransferase, EC 2.3.1.157
   Acetyl-CoA + D-Glucosamine1-phosphate -> N-Acetyl-D-glucosamine1-phosphate + CoA + H+  (cytosol)
   Rhea 13728; KEGG R05332; MetaNetX MNXR109490, MNXR138455

7. UTP:N-acetyl-alpha-D-glucosamine-1-phosphate uridylyltransferase, EC 2.7.7.23
   UTP + N-Acetyl-D-glucosamine1-phosphate -> PPi + UDP-N-acetylglucosamine  (cytosol)
   Rhea 13510, 13512; KEGG R00416; MetaNetX MNXR138899, MNXR106519

8. Phosphoenolpyruvate:UDP-N-acetyl-D-glucosamine 1-carboxyvinyl-transferase, EC 2.5.1.7
   UDP-N-acetylglucosamine + Phosphoenolpyruvate -> Phosphate + UDP-N-acetylglucosamine enolpyruvate  (cytosol)
   Genes: bin32.fa_assembly.RAST.CDS.1010_mRNA and bin32.fa_assembly.RAST.CDS.1010
   Rhea 18684, 18682; KEGG R00660; MetaNetX MNXR105032

Genes: bin32.fa_assembly.RAST.CDS.569, bin32.fa_assembly.RAST.CDS.24, bin32.fa_assembly.RAST.CDS.24_mRNA, bin32.fa_assembly.RAST.CDS.1392, bin32.fa_assembly.RAST.CDS.1392_mRNA, bin32.fa_assembly.RAST.CDS.1010_mRNA, bin32.fa_assembly.RAST.CDS.1010, bin32.fa_assembly.RAST.CDS.163_mRNA, bin32.fa_assembly.RAST.CDS.163, bin32.fa_assembly.RAST.CDS.1801

Subsystem: Amino sugar and nucleotide sugar metabolism